Purine synthesis in Streptococcus agalactiae GB00012
Subsystem of AGORA2 Streptococcus agalactiae GB00012, a genome-scale metabolic model of Streptococcus agalactiae GB00012, version 2.01. It holds 11 reactions and 11 genes.

- N6-(1,2-Dicarboxyethyl)-AMP ⇌ AMP + Fumarate in the cytosol. adenylsuccinate lyase (EC 4.3.2.2), encoded by (WP_000572887.1 or SAG0302_RS111300) or (SAG0302_RS111300 or WP_000572887.1).
- (S)-2-[5-Amino-1-(5-phospho-D-ribosyl)imidazole-4-carboxamido]succinate ⇌ 5-Amino-1-(5-Phospho-D-ribosyl)imidazole-4-carboxamide + Fumarate in the cytosol. adenylosuccinate lyase (EC 4.3.2.2), encoded by (SAG0302_RS111300 or WP_000572887.1) or (WP_000572887.1 or SAG0302_RS111300).
- 10-Formyltetrahydrofolate + 5-Amino-1-(5-Phospho-D-ribosyl)imidazole-4-carboxamide ⇌ 5-Formamido-1-(5-phospho-D-ribosyl)imidazole-4-carboxamide + 5,6,7,8-Tetrahydrofolate in the cytosol. Phosphoribosylaminoimidazolecarboxamide Formyltransferase (EC 2.1.2.3), encoded by 1154893.3.2087_12.peg.
- H2O + IMP ⇌ 5-Formamido-1-(5-phospho-D-ribosyl)imidazole-4-carboxamide in the cytosol. IMP Cyclohydrolase (EC 2.1.2.3, 3.5.4.10), encoded by 1154893.3.2087_12.peg.
- L-glutamine + H2O + 5-Phospho-alpha-D-ribose 1-diphosphate → L-glutamate + Diphosphate + 5-Phospho-beta-D-ribosylamine in the cytosol. Glutamine Phosphoribosyldiphosphate Amidotransferase (EC 2.4.2.14), encoded by 1154893.3.2091.peg.
- ATP + Glycine + 5-Phospho-beta-D-ribosylamine → ADP + N1-(5-Phospho-D-ribosyl)glycinamide + H+ + phosphate in the cytosol. phosphoribosylglycinamide synthetase (EC 6.3.4.13), encoded by 1154893.3.2074.peg.
- 10-Formyltetrahydrofolate + N1-(5-Phospho-D-ribosyl)glycinamide → N2-Formyl-N1-(5-phospho-D-ribosyl)glycinamide + H+ + 5,6,7,8-Tetrahydrofolate in the cytosol. phosphoribosylglycinamide formyltransferase, irreversible (EC 2.1.2.2), encoded by 1154893.3.2089_3.peg.
- ATP + N2-Formyl-N1-(5-phospho-D-ribosyl)glycinamide + L-glutamine + H2O → ADP + 2-(Formamido)-N1-(5-phospho-D-ribosyl)acetamidine + L-glutamate + H+ + phosphate in the cytosol. Phosphoribosylformylglycinamidine Synthase (EC 6.3.5.3), encoded by 1154893.3.2092_5_6.peg or 1154893.3.2092_5_6.peg.
- ATP + 2-(Formamido)-N1-(5-phospho-D-ribosyl)acetamidine → ADP + 5-amino-1-(5-phospho-D-ribosyl)imidazole + 2 H+ + phosphate in the cytosol. phosphoribosylaminoimidazole synthase (EC 6.3.3.1), encoded by 1154893.3.2090_8.peg.
- 5-amino-1-(5-phospho-D-ribosyl)imidazole + ATP + Bicarbonate → 5-amino-1-(5-phospho-D-ribosyl)imidazole-4-carboxylate + ADP + H+ + phosphate in the cytosol. Phosphoribosylaminoimidazole carboxylase (EC 4.1.1.21), encoded by 1154893.3.2072_9.peg or 1154893.3.2073_22.peg.
- 5-amino-1-(5-phospho-D-ribosyl)imidazole-4-carboxylate + L-aspartate + ATP → (S)-2-[5-Amino-1-(5-phospho-D-ribosyl)imidazole-4-carboxamido]succinate + ADP + H+ + phosphate in the cytosol. phosphoribosylaminoimidazolesuccinocarboxamide synthase (EC 6.3.2.6), encoded by 1154893.3.2093_10.peg.